Recon3D (draeger-lab/ModelPolisher): Transport, lysosomal (part 1 of 2)
Organism: Homo sapiens
105 reactions and 26 genes.

1. 5-Glutamyl-10Fthf Transport, Lysosomal
   10-Formyltetrahydrofolate-[Glu](5) [cytosol] -> 10-Formyltetrahydrofolate-[Glu](5) [lysosome]
   Evidence: PMID 11375437
   Note: carrier-mediated transport - but which and how is unknown IT

2. 6-Glutamyl-10Fthf Transport, Lysosomal
   10-Formyltetrahydrofolate-[Glu](6) [cytosol] -> 10-Formyltetrahydrofolate-[Glu](6) [lysosome]
   Evidence: PMID 11375437
   Note: carrier-mediated transport - but which and how is unknown IT

3. 7-Glutamyl-10Fthf Transport, Lysosomal
   10-Formyltetrahydrofolate-[Glu](7) [cytosol] -> 10-Formyltetrahydrofolate-[Glu](7) [lysosome]
   Evidence: PMID 11375437
   Note: carrier-mediated transport - but which and how is unknown IT

4. 10-Formyltetrahydrofolate Lysosomal Transport via Diffusion
   10-Formyltetrahydrofolate [cytosol] <-> 10-Formyltetrahydrofolate [lysosome]
   Evidence: PMID 11375437

5. 5-Glutamyl-Dhf Transport, Lysosomal
   Pentaglutamyl Folate (Dhf) [cytosol] -> Pentaglutamyl Folate (Dhf) [lysosome]
   Evidence: PMID 11375437
   Note: carrier-mediated transport - but which and how is unknown IT

6. 5-Glutamyl-Thf Transport, Lysosomal
   Pentaglutamyl Folate (Thf) [cytosol] -> Pentaglutamyl Folate (Thf) [lysosome]
   Evidence: PMID 11375437
   Note: carrier-mediated transport - but which and how is unknown IT

7. 6-Glutamyl-Dhf Transport, Lysosomal
   Hexaglutamyl Folate (Dhf) [cytosol] -> Hexaglutamyl Folate (Dhf) [lysosome]
   Evidence: PMID 11375437
   Note: carrier-mediated transport - but which and how is unknown IT

8. 6-Glutamyl-Thf Transport, Lysosomal
   Hexaglutamyl Folate (Thf) [cytosol] -> Hexaglutamyl Folate (Thf) [lysosome]
   Evidence: PMID 11375437
   Note: carrier-mediated transport - but which and how is unknown IT

9. 7-Glutamyl-Dhf Transport, Lysosomal
   Heptaglutamyl Folate (Dhf) [cytosol] -> Heptaglutamyl Folate (Dhf) [lysosome]
   Evidence: PMID 11375437
   Note: carrier-mediated transport - but which and how is unknown IT

10. 7-Glutamyl-Thf Transport, Lysosomal
   Heptaglutamyl Folate (Thf) [cytosol] -> Heptaglutamyl Folate (Thf) [lysosome]
   Evidence: PMID 11375437
   Note: carrier-mediated transport - but which and how is unknown IT

11. 4-Aminobutyrate Reversible Transport in via Proton Symport, Lysosomal
   H+ [lysosome] + 4-Aminobutanoate [lysosome] <-> H+ [cytosol] + 4-Aminobutanoate [cytosol]
   Genes: SLC36A1
   Evidence: PMID 11390972, 11959859

12. Acgagbside Hs Intracellular Transport
   Alpha-GalNac-Globoside [cytosol] <-> Alpha-GalNac-Globoside [lysosome]
   Evidence: PMID 15907394
   Note: unknown mechanism for transport - however must get to other intracellular compartments (e.g. lysosome for degradation) NJ

13. N-Acetyl-Galactosamine Lysosomal Efflux
   N-Acetyl-D-Galactosamine [lysosome] -> N-Acetyl-D-Galactosamine [cytosol]
   Evidence: PMID 2784441, 3753439

14. N-Acetyl-Glucosamine Lysosomal Efflux
   N-Acetyl-D-Glucosamine [lysosome] -> N-Acetyl-D-Glucosamine [cytosol]
   Evidence: PMID 2784441, 3753439

15. Acgbgbside Hs Intracellular Transport
   Beta-GalNac-Globoside [cytosol] <-> Beta-GalNac-Globoside [lysosome]
   Evidence: PMID 15907394
   Note: unknown mechanism for transport - however must get to other intracellular compartments (e.g. lysosome for degradation) NJ

16. N-Acetylneuraminate Transport into Lysososme
   H+ [cytosol] + N-Acetylneuraminate [cytosol] <-> H+ [lysosome] + N-Acetylneuraminate [lysosome]
   Genes: SLC17A5
   Evidence: PMID 10581036, 2768261, 2768266
   Note: H symport into lysososome. See PMID: 2768261 and PMID: 10581036 ( for human evidence). Sialic acid storage disorders (due to transporter mutations) require import and export e.g. PMID: 2768266 NJ

17. Adenosine Faciliated Transport from Lysosome
   Adenosine [lysosome] <-> Adenosine [cytosol]
   Genes: SLC29A3
   Evidence: PMID 12838422, 15701636, 2925670

18. V-Type ATPase, H+ Transporting, Lysosomal, EC 3.6.3.14
   H2O [cytosol] + ATP [cytosol] -> ADP [cytosol] + Orthophosphate [cytosol] + H+ [lysosome]
   Genes: ((ATP6V0A4 and ATP6V0B and ATP6V0C and ATP6V0E1 and ATP6V0D2) or (ATP6V0A4 and ATP6V0B and ATP6V0C and ATP6V0E1 and ATP6V0D1) or (ATP6V0B and ATP6V0C and ATP6V0E1 and ATP6V0A1 and ATP6V0D2) or (ATP6V0B and ATP6V0C and ATP6V0E1 and ATP6V0A1 and ATP6V0D1) or (ATP6V0B and ATP6V0C and ATP6V0E1 and ATP6V0A4 and ATP6V0D2) or (ATP6V0B and ATP6V0C and ATP6V0E1 and TCIRG1 and ATP6V0D1) or (ATP6V0B and ATP6V0C and ATP6V0E1 and ATP6V0D2 and ATP6V0A4) or (ATP6V0B and ATP6V0C and ATP6V0E1 and ATP6V0D1 and ATP6V0A2) or (ATP6V0B and ATP6V0C and ATP6V0E1 and TCIRG1 and ATP6V0D2) or (ATP6V0B and ATP6V0C and ATP6V0E1 and ATP6V0A4 and ATP6V0D1) or (ATP6V0B and ATP6V0C and ATP6V0E1 and ATP6V0D2 and ATP6V0A2) or (ATP6V0B and ATP6V0C and ATP6V0E1 and ATP6V0D1 and ATP6V0A4) or (ATP6V0B and ATP6V0C and ATP6V0E1 and TCIRG1 and ATP6V0D2) or (ATP6V0B and ATP6V0C and ATP6V0E1 and TCIRG1 and ATP6V0D1)) and ((ATP6V1D and ATP6V1F and ATP6V1E1 and ATP6V1C2 and ATP6V1A and ATP6V1H and ATP6V1G1 and ATP6V1B2) or (ATP6V1D and ATP6V1F and ATP6V1G3 and ATP6V1C2 and ATP6V1B1 and ATP6V1E2 and ATP6V1H and ATP6V1A) or (ATP6V1D and ATP6V1H and ATP6V1F and ATP6V1G2 and ATP6V1E2 and ATP6V1A and ATP6V1B2 and ATP6V1C1) or (ATP6V1D and ATP6V1F and ATP6V1C2 and ATP6V1G2 and ATP6V1A and ATP6V1E2 and ATP6V1H and ATP6V1B2) or (ATP6V1D and ATP6V1F and ATP6V1G2 and ATP6V1H and ATP6V1E1 and ATP6V1C1 and ATP6V1A and ATP6V1B2) or (ATP6V1D and ATP6V1H and ATP6V1F and ATP6V1G2 and ATP6V1E1 and ATP6V1A and ATP6V1C1 and ATP6V1B2) or (ATP6V1D and ATP6V1H and ATP6V1F and ATP6V1G3 and ATP6V1E1 and ATP6V1B1 and ATP6V1A and ATP6V1C1) or (ATP6V1D and ATP6V1F and ATP6V1C2 and ATP6V1E2 and ATP6V1G3 and ATP6V1H and ATP6V1A and ATP6V1B2) or (ATP6V1D and ATP6V1F and ATP6V1G3 and ATP6V1E1 and ATP6V1B1 and ATP6V1A and ATP6V1H and ATP6V1C1) or (ATP6V1D and ATP6V1F and ATP6V1H and ATP6V1E1 and ATP6V1C2 and ATP6V1G2 and ATP6V1B1 and ATP6V1A) or (ATP6V1D and ATP6V1F and ATP6V1G2 and ATP6V1C1 and ATP6V1A and ATP6V1E2 and ATP6V1H and ATP6V1B2) or (ATP6V1D and ATP6V1H and ATP6V1F and ATP6V1A and ATP6V1E2 and ATP6V1G1 and ATP6V1C1 and ATP6V1B2) or (ATP6V1D and ATP6V1H and ATP6V1F and ATP6V1G2 and ATP6V1C2 and ATP6V1B1 and ATP6V1E2 and ATP6V1A) or (ATP6V1D and ATP6V1F and ATP6V1G2 and ATP6V1B1 and ATP6V1E1 and ATP6V1C1 and ATP6V1A and ATP6V1H) or (ATP6V1D and ATP6V1F and ATP6V1E2 and ATP6V1G3 and ATP6V1H and ATP6V1A and ATP6V1B2 and ATP6V1C1) or (ATP6V1D and ATP6V1H and ATP6V1F and ATP6V1G2 and ATP6V1E2 and ATP6V1C1 and ATP6V1A and ATP6V1B2) or (ATP6V1D and ATP6V1F and ATP6V1H and ATP6V1E1 and ATP6V1B1 and ATP6V1A and ATP6V1G3 and ATP6V1C1) or (ATP6V1D and ATP6V1H and ATP6V1F and ATP6V1G2 and ATP6V1E1 and ATP6V1C1 and ATP6V1B1 and ATP6V1A) or (ATP6V1D and ATP6V1F and ATP6V1E1 and ATP6V1A and ATP6V1H and ATP6V1G3 and ATP6V1C1 and ATP6V1B2) or (ATP6V1D and ATP6V1H and ATP6V1F and ATP6V1G2 and ATP6V1B1 and ATP6V1E2 and ATP6V1C1 and ATP6V1A) or (ATP6V1D and ATP6V1F and ATP6V1G2 and ATP6V1E2 and ATP6V1H and ATP6V1A and ATP6V1B2 and ATP6V1C1) or (ATP6V1D and ATP6V1H and ATP6V1F and ATP6V1B1 and ATP6V1A and ATP6V1E2 and ATP6V1G1 and ATP6V1C1) or (ATP6V1D and ATP6V1H and ATP6V1F and ATP6V1G2 and ATP6V1B1 and ATP6V1E2 and ATP6V1C1 and ATP6V1A) or (ATP6V1D and ATP6V1F and ATP6V1G3 and ATP6V1C2 and ATP6V1B1 and ATP6V1A and ATP6V1E2 and ATP6V1H) or (ATP6V1D and ATP6V1F and ATP6V1C2 and ATP6V1B1 and ATP6V1E2 and ATP6V1G3 and ATP6V1H and ATP6V1A) or (ATP6V1D and ATP6V1F and ATP6V1G2 and ATP6V1B1 and ATP6V1H and ATP6V1E1 and ATP6V1A and ATP6V1C1) or (ATP6V1D and ATP6V1H and ATP6V1F and ATP6V1G3 and ATP6V1E1 and ATP6V1C1 and ATP6V1A and ATP6V1B2) or (ATP6V1D and ATP6V1H and ATP6V1F and ATP6V1G3 and ATP6V1E2 and ATP6V1A and ATP6V1B2 and ATP6V1C1) or (ATP6V1D and ATP6V1F and ATP6V1G3 and ATP6V1E1 and ATP6V1A and ATP6V1H and ATP6V1C1 and ATP6V1B2) or (ATP6V1D and ATP6V1H and ATP6V1F and ATP6V1B1 and ATP6V1E2 and ATP6V1G3 and ATP6V1C1 and ATP6V1A) or (ATP6V1D and ATP6V1F and ATP6V1E2 and ATP6V1G3 and ATP6V1H and ATP6V1C1 and ATP6V1A and ATP6V1B2) or (ATP6V1D and ATP6V1F and ATP6V1C2 and ATP6V1G2 and ATP6V1B1 and ATP6V1E2 and ATP6V1H and ATP6V1A) or (ATP6V1D and ATP6V1H and ATP6V1F and ATP6V1G3 and ATP6V1E1 and ATP6V1C2 and ATP6V1A and ATP6V1B2) or (ATP6V1D and ATP6V1H and ATP6V1F and ATP6V1C2 and ATP6V1A and ATP6V1E2 and ATP6V1G1 and ATP6V1B2) or (ATP6V1D and ATP6V1F and ATP6V1C1 and ATP6V1G2 and ATP6V1A and ATP6V1E2 and ATP6V1H and ATP6V1B2) or (ATP6V1D and ATP6V1F and ATP6V1G3 and ATP6V1B1 and ATP6V1E2 and ATP6V1H and ATP6V1C1 and ATP6V1A) or (ATP6V1D and ATP6V1H and ATP6V1F and ATP6V1E1 and ATP6V1G2 and ATP6V1B1 and ATP6V1A and ATP6V1C1) or (ATP6V1D and ATP6V1F and ATP6V1H and ATP6V1G3 and ATP6V1E1 and ATP6V1C2 and ATP6V1A and ATP6V1B2) or (ATP6V1D and ATP6V1H and ATP6V1F and ATP6V1E1 and ATP6V1C1 and ATP6V1A and ATP6V1G3 and ATP6V1B2) or (ATP6V1D and ATP6V1H and ATP6V1F and ATP6V1G2 and ATP6V1E2 and ATP6V1C1 and ATP6V1A and ATP6V1B2) or (ATP6V1D and ATP6V1F and ATP6V1G2 and ATP6V1H and ATP6V1E1 and ATP6V1A and ATP6V1B2 and ATP6V1C1) or (ATP6V1D and ATP6V1F and ATP6V1G2 and ATP6V1E1 and ATP6V1C1 and ATP6V1A and ATP6V1H and ATP6V1B2) or (ATP6V1D and ATP6V1F and ATP6V1G2 and ATP6V1E2 and ATP6V1H and ATP6V1A and ATP6V1B2 and ATP6V1C1) or (ATP6V1D and ATP6V1F and ATP6V1G3 and ATP6V1E1 and ATP6V1C1 and ATP6V1A and ATP6V1H and ATP6V1B2) or (ATP6V1D and ATP6V1F and ATP6V1G3 and ATP6V1E2 and ATP6V1H and ATP6V1C1 and ATP6V1A and ATP6V1B2) or (ATP6V1D and ATP6V1F and ATP6V1E1 and ATP6V1C1 and ATP6V1A and ATP6V1H and ATP6V1G1 and ATP6V1B2) or (ATP6V1D and ATP6V1F and ATP6V1G2 and ATP6V1B1 and ATP6V1H and ATP6V1E1 and ATP6V1C1 and ATP6V1A) or (ATP6V1D and ATP6V1F and ATP6V1E1 and ATP6V1C2 and ATP6V1A and ATP6V1H and ATP6V1G3 and ATP6V1B2) or (ATP6V1D and ATP6V1H and ATP6V1F and ATP6V1E1 and ATP6V1C2 and ATP6V1A and ATP6V1G1 and ATP6V1B2) or (ATP6V1D and ATP6V1F and ATP6V1G3 and ATP6V1B1 and ATP6V1E2 and ATP6V1H and ATP6V1A and ATP6V1C1) or (ATP6V1D and ATP6V1F and ATP6V1H and ATP6V1G3 and ATP6V1E1 and ATP6V1B1 and ATP6V1A and ATP6V1C1) or (ATP6V1D and ATP6V1F and ATP6V1H and ATP6V1E1 and ATP6V1A and ATP6V1G3 and ATP6V1C1 and ATP6V1B2) or (ATP6V1D and ATP6V1F and ATP6V1A and ATP6V1E2 and ATP6V1H and ATP6V1G1 and ATP6V1C1 and ATP6V1B2) or (ATP6V1D and ATP6V1F and ATP6V1G2 and ATP6V1B1 and ATP6V1E2 and ATP6V1H and ATP6V1C1 and ATP6V1A) or (ATP6V1D and ATP6V1F and ATP6V1H and ATP6V1G3 and ATP6V1E1 and ATP6V1C1 and ATP6V1B1 and ATP6V1A) or (ATP6V1D and ATP6V1H and ATP6V1F and ATP6V1E1 and ATP6V1C2 and ATP6V1G2 and ATP6V1A and ATP6V1B2) or (ATP6V1D and ATP6V1F and ATP6V1G2 and ATP6V1B1 and ATP6V1H and ATP6V1E1 and ATP6V1A and ATP6V1C1) or (ATP6V1D and ATP6V1F and ATP6V1C2 and ATP6V1A and ATP6V1E2 and ATP6V1H and ATP6V1G1 and ATP6V1B2) or (ATP6V1D and ATP6V1H and ATP6V1F and ATP6V1E1 and ATP6V1C1 and ATP6V1A and ATP6V1G1 and ATP6V1B2) or (ATP6V1D and ATP6V1H and ATP6V1F and ATP6V1B1 and ATP6V1G3 and ATP6V1E1 and ATP6V1C1 and ATP6V1A) or (ATP6V1D and ATP6V1H and ATP6V1F and ATP6V1C1 and ATP6V1B1 and ATP6V1A and ATP6V1E2 and ATP6V1G1) or (ATP6V1D and ATP6V1F and ATP6V1E1 and ATP6V1C2 and ATP6V1B1 and ATP6V1A and ATP6V1H and ATP6V1G3) or (ATP6V1D and ATP6V1H and ATP6V1F and ATP6V1G2 and ATP6V1B1 and ATP6V1E2 and ATP6V1A and ATP6V1C1) or (ATP6V1D and ATP6V1H and ATP6V1F and ATP6V1C2 and ATP6V1B1 and ATP6V1A and ATP6V1E2 and ATP6V1G1) or (ATP6V1D and ATP6V1F and ATP6V1H and ATP6V1E1 and ATP6V1C2 and ATP6V1A and ATP6V1G3 and ATP6V1B2) or (ATP6V1D and ATP6V1F and ATP6V1C2 and ATP6V1A and ATP6V1E2 and ATP6V1H and ATP6V1G3 and ATP6V1B2) or (ATP6V1D and ATP6V1F and ATP6V1G2 and ATP6V1H and ATP6V1E1 and ATP6V1A and ATP6V1B2 and ATP6V1C1) or (ATP6V1D and ATP6V1F and ATP6V1G2 and ATP6V1H and ATP6V1E1 and ATP6V1C2 and ATP6V1A and ATP6V1B2) or (ATP6V1D and ATP6V1F and ATP6V1G3 and ATP6V1C2 and ATP6V1A and ATP6V1E2 and ATP6V1H and ATP6V1B2) or (ATP6V1D and ATP6V1F and ATP6V1E1 and ATP6V1C1 and ATP6V1A and ATP6V1H and ATP6V1G3 and ATP6V1B2) or (ATP6V1D and ATP6V1H and ATP6V1F and ATP6V1G3 and ATP6V1B1 and ATP6V1E2 and ATP6V1C1 and ATP6V1A) or (ATP6V1D and ATP6V1F and ATP6V1H and ATP6V1C2 and ATP6V1B1 and ATP6V1A and ATP6V1E2 and ATP6V1G1) or (ATP6V1D and ATP6V1H and ATP6V1F and ATP6V1E2 and ATP6V1G3 and ATP6V1A and ATP6V1B2 and ATP6V1C1) or (ATP6V1D and ATP6V1H and ATP6V1F and ATP6V1C2 and ATP6V1E2 and ATP6V1G3 and ATP6V1A and ATP6V1B2) or (ATP6V1D and ATP6V1F and ATP6V1B1 and ATP6V1G1 and ATP6V1H and ATP6V1E1 and ATP6V1C1 and ATP6V1A) or (ATP6V1D and ATP6V1H and ATP6V1F and ATP6V1E1 and ATP6V1C1 and ATP6V1B1 and ATP6V1A and ATP6V1G1) or (ATP6V1D and ATP6V1F and ATP6V1G2 and ATP6V1B1 and ATP6V1A and ATP6V1E2 and ATP6V1H and ATP6V1C1) or (ATP6V1D and ATP6V1F and ATP6V1H and ATP6V1G3 and ATP6V1E1 and ATP6V1C2 and ATP6V1B1 and ATP6V1A) or (ATP6V1D and ATP6V1F and ATP6V1B1 and ATP6V1G1 and ATP6V1H and ATP6V1E1 and ATP6V1A and ATP6V1C1) or (ATP6V1D and ATP6V1F and ATP6V1G1 and ATP6V1H and ATP6V1E1 and ATP6V1A and ATP6V1B2 and ATP6V1C1) or (ATP6V1D and ATP6V1F and ATP6V1E1 and ATP6V1C2 and ATP6V1B1 and ATP6V1A and ATP6V1H and ATP6V1G1) or (ATP6V1D and ATP6V1H and ATP6V1F and ATP6V1G2 and ATP6V1C2 and ATP6V1E2 and ATP6V1A and ATP6V1B2) or (ATP6V1D and ATP6V1F and ATP6V1E1 and ATP6V1C2 and ATP6V1G2 and ATP6V1B1 and ATP6V1A and ATP6V1H) or (ATP6V1D and ATP6V1F and ATP6V1B1 and ATP6V1E2 and ATP6V1G3 and ATP6V1H and ATP6V1A and ATP6V1C1) or (ATP6V1D and ATP6V1F and ATP6V1B1 and ATP6V1G3 and ATP6V1E1 and ATP6V1C1 and ATP6V1A and ATP6V1H) or (ATP6V1D and ATP6V1H and ATP6V1F and ATP6V1G3 and ATP6V1C2 and ATP6V1B1 and ATP6V1E2 and ATP6V1A) or (ATP6V1D and ATP6V1H and ATP6V1F and ATP6V1E1 and ATP6V1B1 and ATP6V1A and ATP6V1G3 and ATP6V1C1) or (ATP6V1D and ATP6V1H and ATP6V1F and ATP6V1G3 and ATP6V1E2 and ATP6V1C1 and ATP6V1A and ATP6V1B2) or (ATP6V1D and ATP6V1F and ATP6V1E1 and ATP6V1B1 and ATP6V1A and ATP6V1H and ATP6V1G1 and ATP6V1C1) or (ATP6V1D and ATP6V1F and ATP6V1G2 and ATP6V1C2 and ATP6V1B1 and ATP6V1E2 and ATP6V1H and ATP6V1A) or (ATP6V1D and ATP6V1F and ATP6V1H and ATP6V1E1 and ATP6V1C1 and ATP6V1A and ATP6V1G3 and ATP6V1B2) or (ATP6V1D and ATP6V1F and ATP6V1C2 and ATP6V1G2 and ATP6V1E2 and ATP6V1H and ATP6V1A and ATP6V1B2) or (ATP6V1D and ATP6V1F and ATP6V1G2 and ATP6V1B1 and ATP6V1E2 and ATP6V1H and ATP6V1A and ATP6V1C1) or (ATP6V1D and ATP6V1H and ATP6V1F and ATP6V1E1 and ATP6V1A and ATP6V1G1 and ATP6V1C1 and ATP6V1B2) or (ATP6V1D and ATP6V1F and ATP6V1G2 and ATP6V1B1 and ATP6V1A and ATP6V1E2 and ATP6V1H and ATP6V1C1) or (ATP6V1D and ATP6V1F and ATP6V1G2 and ATP6V1B1 and ATP6V1H and ATP6V1E1 and ATP6V1C1 and ATP6V1A) or (ATP6V1D and ATP6V1H and ATP6V1F and ATP6V1G2 and ATP6V1E1 and ATP6V1C1 and ATP6V1A and ATP6V1B2) or (ATP6V1D and ATP6V1F and ATP6V1G2 and ATP6V1H and ATP6V1E1 and ATP6V1C1 and ATP6V1A and ATP6V1B2) or (ATP6V1D and ATP6V1F and ATP6V1G3 and ATP6V1C1 and ATP6V1A and ATP6V1E2 and ATP6V1H and ATP6V1B2) or (ATP6V1D and ATP6V1H and ATP6V1F and ATP6V1G3 and ATP6V1E1 and ATP6V1A and ATP6V1C1 and ATP6V1B2) or (ATP6V1D and ATP6V1F and ATP6V1G2 and ATP6V1C2 and ATP6V1A and ATP6V1E2 and ATP6V1H and ATP6V1B2) or (ATP6V1D and ATP6V1F and ATP6V1G3 and ATP6V1E2 and ATP6V1H and ATP6V1A and ATP6V1B2 and ATP6V1C1) or (ATP6V1D and ATP6V1F and ATP6V1G2 and ATP6V1E1 and ATP6V1A and ATP6V1H and ATP6V1B2 and ATP6V1C1) or (ATP6V1D and ATP6V1F and ATP6V1G2 and ATP6V1B1 and ATP6V1E1 and ATP6V1A and ATP6V1H and ATP6V1C1) or (ATP6V1D and ATP6V1F and ATP6V1H and ATP6V1C2 and ATP6V1A and ATP6V1E2 and ATP6V1G1 and ATP6V1B2) or (ATP6V1D and ATP6V1F and ATP6V1G3 and ATP6V1C1 and ATP6V1B1 and ATP6V1A and ATP6V1E2 and ATP6V1H) or (ATP6V1D and ATP6V1H and ATP6V1F and ATP6V1G2 and ATP6V1B1 and ATP6V1E2 and ATP6V1A and ATP6V1C1) or (ATP6V1D and ATP6V1F and ATP6V1G3 and ATP6V1A and ATP6V1E2 and ATP6V1H and ATP6V1C1 and ATP6V1B2) or (ATP6V1D and ATP6V1F and ATP6V1G3 and ATP6V1E1 and ATP6V1C1 and ATP6V1B1 and ATP6V1A and ATP6V1H) or (ATP6V1D and ATP6V1H and ATP6V1F and ATP6V1G3 and ATP6V1E1 and ATP6V1C2 and ATP6V1B1 and ATP6V1A) or (ATP6V1D and ATP6V1F and ATP6V1H and ATP6V1G3 and ATP6V1E1 and ATP6V1A and ATP6V1C1 and ATP6V1B2) or (ATP6V1D and ATP6V1H and ATP6V1F and ATP6V1G2 and ATP6V1E2 and ATP6V1A and ATP6V1B2 and ATP6V1C1) or (ATP6V1D and ATP6V1F and ATP6V1H and ATP6V1B1 and ATP6V1A and ATP6V1E2 and ATP6V1G1 and ATP6V1C1) or (ATP6V1D and ATP6V1F and ATP6V1H and ATP6V1G3 and ATP6V1E1 and ATP6V1C1 and ATP6V1A and ATP6V1B2) or (ATP6V1D and ATP6V1F and ATP6V1E1 and ATP6V1C2 and ATP6V1G2 and ATP6V1A and ATP6V1H and ATP6V1B2) or (ATP6V1D and ATP6V1F and ATP6V1C1 and ATP6V1G2 and ATP6V1B1 and ATP6V1A and ATP6V1E2 and ATP6V1H) or (ATP6V1D and ATP6V1H and ATP6V1F and ATP6V1G3 and ATP6V1C2 and ATP6V1E2 and ATP6V1A and ATP6V1B2) or (ATP6V1D and ATP6V1F and ATP6V1H and ATP6V1E1 and ATP6V1C2 and ATP6V1B1 and ATP6V1A and ATP6V1G3) or (ATP6V1D and ATP6V1H and ATP6V1F and ATP6V1E1 and ATP6V1C2 and ATP6V1B1 and ATP6V1A and ATP6V1G1) or (ATP6V1D and ATP6V1F and ATP6V1C1 and ATP6V1A and ATP6V1E2 and ATP6V1H and ATP6V1G3 and ATP6V1B2) or (ATP6V1D and ATP6V1F and ATP6V1E1 and ATP6V1A and ATP6V1H and ATP6V1G1 and ATP6V1C1 and ATP6V1B2) or (ATP6V1D and ATP6V1H and ATP6V1F and ATP6V1G2 and ATP6V1E1 and ATP6V1B1 and ATP6V1A and ATP6V1C1) or (ATP6V1D and ATP6V1F and ATP6V1G2 and ATP6V1H and ATP6V1E1 and ATP6V1C2 and ATP6V1B1 and ATP6V1A) or (ATP6V1D and ATP6V1F and ATP6V1C1 and ATP6V1A and ATP6V1E2 and ATP6V1H and ATP6V1G1 and ATP6V1B2) or (ATP6V1D and ATP6V1F and ATP6V1B1 and ATP6V1A and ATP6V1E2 and ATP6V1H and ATP6V1G1 and ATP6V1C1) or (ATP6V1D and ATP6V1F and ATP6V1G2 and ATP6V1E2 and ATP6V1H and ATP6V1C1 and ATP6V1A and ATP6V1B2) or (ATP6V1D and ATP6V1H and ATP6V1F and ATP6V1E1 and ATP6V1C2 and ATP6V1G2 and ATP6V1B1 and ATP6V1A) or (ATP6V1D and ATP6V1H and ATP6V1F and ATP6V1E2 and ATP6V1G3 and ATP6V1C1 and ATP6V1A and ATP6V1B2) or (ATP6V1D and ATP6V1F and ATP6V1E1 and ATP6V1B1 and ATP6V1A and ATP6V1H and ATP6V1G3 and ATP6V1C1) or (ATP6V1D and ATP6V1H and ATP6V1F and ATP6V1C1 and ATP6V1A and ATP6V1E2 and ATP6V1G1 and ATP6V1B2) or (ATP6V1D and ATP6V1F and ATP6V1G2 and ATP6V1E1 and ATP6V1C1 and ATP6V1A and ATP6V1H and ATP6V1B2) or (ATP6V1D and ATP6V1F and ATP6V1G1 and ATP6V1H and ATP6V1E1 and ATP6V1C1 and ATP6V1A and ATP6V1B2) or (ATP6V1D and ATP6V1H and ATP6V1F and ATP6V1E1 and ATP6V1C1 and ATP6V1G2 and ATP6V1B1 and ATP6V1A) or (ATP6V1D and ATP6V1F and ATP6V1G3 and ATP6V1B1 and ATP6V1A and ATP6V1E2 and ATP6V1H and ATP6V1C1) or (ATP6V1D and ATP6V1F and ATP6V1G3 and ATP6V1E1 and ATP6V1C2 and ATP6V1A and ATP6V1H and ATP6V1B2) or (ATP6V1D and ATP6V1F and ATP6V1G2 and ATP6V1A and ATP6V1E2 and ATP6V1H and ATP6V1C1 and ATP6V1B2) or (ATP6V1D and ATP6V1F and ATP6V1G2 and ATP6V1C2 and ATP6V1E2 and ATP6V1H and ATP6V1A and ATP6V1B2) or (ATP6V1D and ATP6V1F and ATP6V1H and ATP6V1C1 and ATP6V1B1 and ATP6V1A and ATP6V1E2 and ATP6V1G1) or (ATP6V1D and ATP6V1H and ATP6V1F and ATP6V1E1 and ATP6V1C2 and ATP6V1A and ATP6V1G3 and ATP6V1B2) or (ATP6V1D and ATP6V1H and ATP6V1F and ATP6V1C2 and ATP6V1G2 and ATP6V1B1 and ATP6V1E2 and ATP6V1A) or (ATP6V1D and ATP6V1F and ATP6V1G2 and ATP6V1E1 and ATP6V1A and ATP6V1H and ATP6V1B2 and ATP6V1C1) or (ATP6V1D and ATP6V1F and ATP6V1G2 and ATP6V1C2 and ATP6V1B1 and ATP6V1A and ATP6V1E2 and ATP6V1H) or (ATP6V1D and ATP6V1F and ATP6V1H and ATP6V1E1 and ATP6V1C2 and ATP6V1A and ATP6V1G1 and ATP6V1B2) or (ATP6V1D and ATP6V1F and ATP6V1C2 and ATP6V1G2 and ATP6V1B1 and ATP6V1A and ATP6V1E2 and ATP6V1H) or (ATP6V1D and ATP6V1H and ATP6V1F and ATP6V1C2 and ATP6V1G2 and ATP6V1E2 and ATP6V1A and ATP6V1B2) or (ATP6V1D and ATP6V1F and ATP6V1B1 and ATP6V1E2 and ATP6V1G3 and ATP6V1H and ATP6V1C1 and ATP6V1A) or (ATP6V1D and ATP6V1F and ATP6V1H and ATP6V1E1 and ATP6V1C2 and ATP6V1G2 and ATP6V1A and ATP6V1B2) or (ATP6V1D and ATP6V1F and ATP6V1G2 and ATP6V1E1 and ATP6V1C2 and ATP6V1B1 and ATP6V1A and ATP6V1H) or (ATP6V1D and ATP6V1H and ATP6V1F and ATP6V1E1 and ATP6V1C1 and ATP6V1G2 and ATP6V1A and ATP6V1B2) or (ATP6V1D and ATP6V1F and ATP6V1H and ATP6V1A and ATP6V1E2 and ATP6V1G1 and ATP6V1C1 and ATP6V1B2) or (ATP6V1D and ATP6V1F and ATP6V1G2 and ATP6V1E2 and ATP6V1H and ATP6V1C1 and ATP6V1A and ATP6V1B2) or (ATP6V1D and ATP6V1F and ATP6V1G2 and ATP6V1B1 and ATP6V1E2 and ATP6V1H and ATP6V1A and ATP6V1C1) or (ATP6V1D and ATP6V1F and ATP6V1G2 and ATP6V1B1 and ATP6V1E2 and ATP6V1H and ATP6V1C1 and ATP6V1A) or (ATP6V1D and ATP6V1F and ATP6V1C1 and ATP6V1B1 and ATP6V1A and ATP6V1E2 and ATP6V1H and ATP6V1G3) or (ATP6V1D and ATP6V1F and ATP6V1G2 and ATP6V1E1 and ATP6V1C2 and ATP6V1A and ATP6V1H and ATP6V1B2) or (ATP6V1D and ATP6V1F and ATP6V1H and ATP6V1C1 and ATP6V1A and ATP6V1E2 and ATP6V1G1 and ATP6V1B2) or (ATP6V1D and ATP6V1F and ATP6V1G3 and ATP6V1C2 and ATP6V1E2 and ATP6V1H and ATP6V1A and ATP6V1B2) or (ATP6V1D and ATP6V1F and ATP6V1C1 and ATP6V1B1 and ATP6V1A and ATP6V1E2 and ATP6V1H and ATP6V1G1) or (ATP6V1D and ATP6V1F and ATP6V1E1 and ATP6V1C1 and ATP6V1B1 and ATP6V1A and ATP6V1H and ATP6V1G1) or (ATP6V1D and ATP6V1H and ATP6V1F and ATP6V1G2 and ATP6V1E1 and ATP6V1C2 and ATP6V1B1 and ATP6V1A) or (ATP6V1D and ATP6V1F and ATP6V1C2 and ATP6V1B1 and ATP6V1A and ATP6V1E2 and ATP6V1H and ATP6V1G1) or (ATP6V1D and ATP6V1F and ATP6V1G3 and ATP6V1E1 and ATP6V1C2 and ATP6V1B1 and ATP6V1A and ATP6V1H) or (ATP6V1D and ATP6V1F and ATP6V1G2 and ATP6V1B1 and ATP6V1E1 and ATP6V1A and ATP6V1H and ATP6V1C1) or (ATP6V1D and ATP6V1H and ATP6V1F and ATP6V1E1 and ATP6V1G2 and ATP6V1A and ATP6V1C1 and ATP6V1B2) or (ATP6V1D and ATP6V1H and ATP6V1F and ATP6V1B1 and ATP6V1E2 and ATP6V1G3 and ATP6V1A and ATP6V1C1) or (ATP6V1D and ATP6V1F and ATP6V1G2 and ATP6V1A and ATP6V1E2 and ATP6V1H and ATP6V1C1 and ATP6V1B2) or (ATP6V1D and ATP6V1H and ATP6V1F and ATP6V1C2 and ATP6V1B1 and ATP6V1E2 and ATP6V1G3 and ATP6V1A) or (ATP6V1D and ATP6V1H and ATP6V1F and ATP6V1G3 and ATP6V1B1 and ATP6V1E2 and ATP6V1A and ATP6V1C1) or (ATP6V1D and ATP6V1F and ATP6V1A and ATP6V1E2 and ATP6V1H and ATP6V1G3 and ATP6V1C1 and ATP6V1B2) or (ATP6V1D and ATP6V1F and ATP6V1G2 and ATP6V1C1 and ATP6V1B1 and ATP6V1A and ATP6V1E2 and ATP6V1H) or (ATP6V1D and ATP6V1H and ATP6V1F and ATP6V1E1 and ATP6V1C2 and ATP6V1B1 and ATP6V1A and ATP6V1G3) or (ATP6V1D and ATP6V1H and ATP6V1F and ATP6V1E1 and ATP6V1B1 and ATP6V1A and ATP6V1G1 and ATP6V1C1) or (ATP6V1D and ATP6V1H and ATP6V1F and ATP6V1E1 and ATP6V1A and ATP6V1G3 and ATP6V1C1 and ATP6V1B2) or (ATP6V1D and ATP6V1F and ATP6V1H and ATP6V1E1 and ATP6V1C2 and ATP6V1B1 and ATP6V1A and ATP6V1G1) or (ATP6V1D and ATP6V1F and ATP6V1B1 and ATP6V1A and ATP6V1E2 and ATP6V1H and ATP6V1G3 and ATP6V1C1) or (ATP6V1D and ATP6V1F and ATP6V1C2 and ATP6V1B1 and ATP6V1A and ATP6V1E2 and ATP6V1H and ATP6V1G3) or (ATP6V1D and ATP6V1H and ATP6V1F and ATP6V1G3 and ATP6V1E1 and ATP6V1C1 and ATP6V1B1 and ATP6V1A) or (ATP6V1D and ATP6V1F and ATP6V1G2 and ATP6V1B1 and ATP6V1E1 and ATP6V1C1 and ATP6V1A and ATP6V1H) or (ATP6V1D and ATP6V1H and ATP6V1F and ATP6V1G2 and ATP6V1E1 and ATP6V1C2 and ATP6V1A and ATP6V1B2) or (ATP6V1D and ATP6V1F and ATP6V1B1 and ATP6V1G3 and ATP6V1H and ATP6V1E1 and ATP6V1C1 and ATP6V1A))
   Evidence: PMID 10224039, 12628346